Starch and sucrose metabolism in [Eubacterium] sp. 36 13 & CAG:86 & RUG185 (metagenomic species pangenome msp_0227)
Subsystem of Gut microbiome atlas model msp_0227, a genome-scale metabolic model of [Eubacterium] sp. 36 13 & CAG:86 & RUG185 (metagenomic species pangenome msp_0227). It holds 18 reactions.
The model file names no subsystems; reactions are grouped by the subsystem or pathway that their identifiers have in BiGG, VMH, KEGG or MetaCyc, so a group may be only a fragment of its pathway.

1. beta-D-Glucoside glucohydrolase, EC 3.2.1.21
   H2O + CELB → 2 beta-D-Glucose  (cytosol)

2. 1,4-beta-D-Glucan glucohydrolase, EC 3.2.1.74, 3.2.1.21
   H2O + CELB → 2 D-Glucose  (cytosol)

3. Cellobiose:orthophosphate alpha-D-glucosyltransferase, EC 2.4.1.20
   Phosphate + H+ + CELB ⇌ D-Glucose + Glucose-1-phosphate  (cytosol)

4. Amylomaltase (maltotriose), EC 2.4.1.25
   Maltose + Amylotriose ⇌ D-Glucose + Maltotetraose  (cytosol)

5. Amylomaltase (maltotetraose), EC 2.4.1.25
   Maltose + Maltotetraose ⇌ D-Glucose + Maltopentaose  (cytosol)

6. Amylomaltase (maltopentaose), EC 2.4.1.25
   Maltose + Maltopentaose ⇌ D-Glucose + Maltohexaose  (cytosol)

7. ATP:alpha-D-glucose-1-phosphate adenyltransferase, EC 2.7.7.27
   ATP + Glucose-1-phosphate ⇌ PPi + ADPglucose  (cytosol)

8. CTP:D-glucose-1-phosphate cytidylyltransferase, EC 2.7.7.33
   CTP + Glucose-1-phosphate ⇌ PPi + CDP-glucose  (cytosol)

9. 1,4-alpha-D-Glucan:orthophosphate alpha-D-glucosyltransferase, EC 2.4.1.1
   Phosphate + H+ + Starch ⇌ Glucose-1-phosphate + Amylose  (cytosol)

10. UDP-D-glucuronate carboxy-lyase, EC 4.1.1.35
   H+ + UDPglucuronate ⇌ CO2 + UDP-xylose  (cytosol)

11. UDPglucuronate 4-epimerase, EC 5.1.3.6
   UDPglucuronate ⇌ UDPgalacturonate  (cytosol)

12. beta-D-Glucose 1-phosphate 1,6-phosphomutase, EC 5.4.2.6
   beta-D-Glucose 1-phosphate ⇌ beta-D-Glucose 6-phosphate  (cytosol)

13. Dextrin 6-alpha-D-glucanohydrolase, EC 3.2.1.33
   H2O + Starch → D-Glucose + Amylose  (cytosol)

14. Cyclomaltodextrin dextrin-hydrolase (decyclizing), EC 3.2.1.54
   H2O + Cyclomaltodextrin → Maltodextrin  (cytosol)

15. D-Glucoside glucohydrolase, EC 3.2.1.21
   H2O + D-Glucoside → D-Glucose + ROH  (cytosol)

16. 1,4-alpha-D-Glucan maltohydrolase, EC 3.2.1.2
   Starch → 4 D-Glucose + Maltose  (cytosol)

17. alpha-D-Glucoside glucohydrolase, EC 3.2.1.20
   H2O + Maltose → 2 D-Glucose  (cytosol)

18. Maltose alpha-D-glucosylmutase, EC 5.4.99.16
   Maltose ⇌ TRHL  (cytosol)